Cell wall biosynthesis in Bacillus mycoides AH603
Subsystem of AGORA2 Bacillus mycoides AH603, a genome-scale metabolic model of Bacillus mycoides AH603, version 2.01. It holds 78 reactions and 65 genes.

1. R07384 (CDPEAS)
   CMP + 2 proton + Plasmenylethanolamine <=> 1-Alkenyl-2-acylglycerol + CDP-ethanolamine(1-)  (cytosol)
   Genes: BCERE0026_RS18080 or WP_002014738.1
   MetaNetX MNXR17268

2. Plasmenylethanolamine ethanolamine phosphohydrolase (PLASMETHAPH)
   Water + Plasmenylethanolamine <=> 1-Alkenyl-2-acylglycerol + O-phosphonatoethanaminium(1-)  (cytosol)
   Genes: WP_002063800.1
   MetaNetX MNXR17265

3. CDP-glycerol polyglycerophosphate glycerophosphotransferase (CDPGLYCGPT)
   N-Acetyl-beta-D-mannosaminyl-1,4-N-acetyl-D- glucosaminyldiphosphoundecaprenol + 45 CDPglycerol <=> 45 CMP + 45 proton + Prenol-45n teichoic acid  (cytosol)
   MetaNetX MNXR28650

4. D-alanine-polyphosphoribitol ligase (ALAPGPL)
   45 D-alanine + 45 ATP + Prenol-45n teichoic acid => 45 AMP + 45 Water + 45 Diphosphate + Prenol-45n teichoic acid-alanine substituted  (cytosol)
   Genes: (BCERE0026_RS13205 or BCERE0026_RS06260) and BCERE0026_RS06275 and (BCERE0026_RS06265 or WP_002011622.1) and BCERE0026_RS06270
   MetaNetX MNXR28649

5. Teichoic acid D-alanine substituted export (TECAAE)
   Peptidoglycan polymer (n-1 subunits) + Prenol-45n teichoic acid-alanine substituted <=> glycerol teichoic acid (n=45), linked, D-ala substituted + Undecaprenyl phosphate  (cytosol)
   MetaNetX MNXR28654

6. UDP-N-acetylglucosamine:undecaprenylphosphate N-acetylglucosamine -1-phosphate transferase (ACGAMT), EC 2.7.8.33
   UDP-N-acetyl-alpha-D-glucosamine(2-) + Undecaprenyl phosphate => UMP + Undecaprenyl diphospho N-acetyl-glucosamine  (cytosol)
   Genes: BCERE0026_RS24495
   MetaNetX MNXR81467

7. Minor teichoic acid synthesis (n=30) (TECA4S)
   Water + 30 UDP-N-acetyl-D-galactosamine(2-) + 30 UDPglucose <=> minor teichoic acid (acetylgalactosamine glucose phosphate, n=30) + 30 UDP + 30 UMP  (cytosol)
   MetaNetX MNXR84311

8. teichuronic acid n=45 unlinked GalNAc-GlcA repeated (TEICH45)
   45 UDP-N-acetyl-D-galactosamine(2-) + 45 UDP-D-glucuronate <=> 45 proton + teichuronic acid (GlcA + GalNac, 45 repeating unit) + 45 UDP + 45 UMP  (cytosol)
   Genes: unknown genes and BCERE0026_RS28575 and unknown genes
   MetaNetX MNXR67395

9. phospho-N-acetylmuramoyl-pentapeptide-transferase (gamma-glutamate) (PAPPT2), EC 2.7.8.13
   UDP-N-acetylmuramoyl-L-alanyl-gamma-D-glutamyl-L-lysyl-D-alanyl-D-alanine + Undecaprenyl phosphate => Undecaprenyl-diphospho-N-acetylmuramoyl-L-alanyl-gamma-D-glutamyl-L-lysyl-D-alanyl-D-alanine + UMP  (cytosol)
   Genes: WP_002014738.1 or BCERE0026_RS18080
   MetaNetX MNXR55822

10. UDP-N-acetylglucosamine-N-acetylmuramyl-(pentapeptide)pyrophosphoryl-undecaprenol N-acetylglucosamine transferase (UAGPT2), EC 2.4.1.227
   Undecaprenyl-diphospho-N-acetylmuramoyl-L-alanyl-gamma-D-glutamyl-L-lysyl-D-alanyl-D-alanine + UDP-N-acetyl-alpha-D-glucosamine(2-) => proton + Undecaprenyl-diphospho-N-acetylmuramoyl-(N-acetylglucosamine)-L-alanyl-gamma-D-glutamyl-L-lysyl-D-alanyl-D-alanine + UDP  (cytosol)
   Genes: BCERE0026_RS18095 or WP_002067149.1 or WP_002066720.1 or BCERE0026_RS20050 or WP_002088269.1 or BCERE0026_RS17035
   MetaNetX MNXR55984

11. glutamine synthetase (uaaGgla) (GLNSP2), EC 6.3.1.2
   ATP + Ammonium + Undecaprenyl-diphospho-N-acetylmuramoyl-(N-acetylglucosamine)-L-alanyl-gamma-D-glutamyl-L-lysyl-D-alanyl-D-alanine => ADP + proton + hydrogenphosphate + Undecaprenyl-diphospho-N-acetylmuramoyl-(N-acetylglucosamine)-L-alanyl-D-isoglutaminyl-L-lysyl-D-alanyl-D-alanine  (cytosol)
   Genes: BCERE0026_RS28905
   MetaNetX MNXR83020

12. phospho-N-acetylmuramoyl-pentapeptide-transferase (meso-2,6-diaminopimelate) (PAPPT3), EC 2.7.8.13
   Undecaprenyl phosphate + UDP-N-acetylmuramoyl-L-alanyl-D-glutamyl-meso-2,6-diaminopimeloyl-D-alanyl-D-alanine => Undecaprenyl-diphospho-N-acetylmuramoyl-L-alanyl-D-glutamyl-meso-2,6-diaminopimeloyl-D-alanyl-D-alanine + UMP  (cytosol)
   Genes: WP_002014738.1 or BCERE0026_RS18080
   MetaNetX MNXR4101

13. UDP-N-acetylglucosamine-N-acetylmuramyl-(pentapeptide)pyrophosphoryl-undecaprenol N-acetylglucosamine transferase (UAGPT3), EC 2.4.1.227
   UDP-N-acetyl-alpha-D-glucosamine(2-) + Undecaprenyl-diphospho-N-acetylmuramoyl-L-alanyl-D-glutamyl-meso-2,6-diaminopimeloyl-D-alanyl-D-alanine => proton + Undecaprenyl-diphospho-N-acetylmuramoyl-(N-acetylglucosamine)-L-ala-D-glu-meso-2,6-diaminopimeloyl-D-ala-D-ala + UDP  (cytosol)
   Genes: BCERE0026_RS17035 or WP_002088269.1 or BCERE0026_RS20050 or WP_002066720.1 or WP_002067149.1 or BCERE0026_RS18095
   MetaNetX MNXR55985

14. glutamine synthetase (uaagmda) (GLNSP3), EC 6.3.1.2
   ATP + Ammonium + Undecaprenyl-diphospho-N-acetylmuramoyl-(N-acetylglucosamine)-L-ala-D-glu-meso-2,6-diaminopimeloyl-D-ala-D-ala => ADP + proton + hydrogenphosphate + Undecaprenyl-diphospho-N-acetylmuramoyl-(N-acetylglucosamine)-L-alanyl-D-glutaminyl-meso-2,6-diaminopimeloyl-D-alanyl-D-alanine  (cytosol)
   Genes: BCERE0026_RS28905
   MetaNetX MNXR83021

15. Peptidoglycan subunit synthesis (PEPGLY)
   Peptidoglycan polymer (n-1 subunits) + proton + Undecaprenyl-diphospho-N-acetylmuramoyl-(N-acetylglucosamine)-L-ala-D-glu-meso-2,6-diaminopimeloyl-D-ala-D-ala => Peptidoglycan polymer (n subunits) + Carbon dioxide + Undecaprenyl diphosphate  (cytosol)
   Genes: BCERE0026_RS10570 or BCERE0026_RS06675 or BCERE0026_RS07150 or BCERE0026_RS24880 or BCERE0026_RS04840
   MetaNetX MNXR67415

16. undecaprenyl-diphosphatase (UDCPDP), EC 3.6.1.27
   Water + Undecaprenyl diphosphate => proton + hydrogenphosphate + Undecaprenyl phosphate  (cytosol)
   Genes: WP_033706839.1 or WP_002065493.1 or BCERE0026_RS03075 or BCERE0026_RS01360 or BCERE0026_RS06330 or WP_002064425.1 or WP_016096718.1 or WP_002063539.1 or BCERE0026_RS12400
   MetaNetX MNXR55989

17. Teichoic acid glucose substituted export (TECAGE)
   Peptidoglycan polymer (n-1 subunits) + Prenol-45n teichoic acid-glucose substituted <=> glycerol teichoic acid (n=45), linked, glucose substituted + Undecaprenyl phosphate  (cytosol)
   MetaNetX MNXR28653

18. Teichoic acid unsubstituted export (TECAUE)
   Peptidoglycan polymer (n-1 subunits) + Prenol-45n teichoic acid <=> glycerol teichoic acid (n=45), linked, unsubstituted + Undecaprenyl phosphate  (cytosol)
   MetaNetX MNXR28652

19. Polyglycerol-phosphate alpha-glucosyltransferase (PGPGT)
   Prenol-45n teichoic acid + 45 UDPglucose <=> 45 proton + Prenol-45n teichoic acid-glucose substituted + 45 UDP  (cytosol)
   Genes: BCERE0026_RS25425
   MetaNetX MNXR80491

20. Ethanolamine ammonia-lyase (ETHAAL), EC 4.3.1.7
   Ethanolamine => Acetaldehyde + Ammonium  (cytosol)
   Genes: BCERE0026_RS01400 or WP_002139387.1
   Rhea 15316; KEGG R00749; MetaNetX MNXR97968

21. glucosamine-1-phosphate N-acetyltransferase (G1PACT), EC 2.3.1.157
   Acetyl-CoA + D-Glucosamine 1-phosphate => N-Acetyl-D-glucosamine 1-phosphate + Coenzyme A + proton  (cytosol)
   Genes: 526990.3.2582_5_4.peg
   MetaNetX MNXR2417

22. glutamine synthetase (uaaAgld) (GLNSP1), EC 6.3.1.2
   ATP + Ammonium + Undecaprenyl-diphospho-N-acetylmuramoyl-(N-acetylglucosamine)-L-alanyl-D-glutamyl-L-lysyl-D-alanyl-D-alanine => ADP + proton + hydrogenphosphate + Undecaprenyl-diphospho-N-acetylmuramoyl-(N-acetylglucosamine)-L-alanyl-D-glutaminyl-L-lysyl-D-alanyl-D-alanine  (cytosol)
   Genes: BCERE0026_RS28905
   MetaNetX MNXR83019

23. Hexadecanoyl(palmitoyl)-glycerol-3-phosphate O-acyltransferase (HDG3PACT)
   Glycerol 3-phosphate + fa6coa,Iso-C16:0 CoA Isohexadecanoyl-CoA <=> 1-hexadecanoyl-sn-glycerol 3-phosphate + Coenzyme A  (cytosol)
   Genes: (WP_033707444.1 or WP_002066645.1) or (BCERE0026_RS16700 and BCERE0026_RS17450)
   MetaNetX MNXR80496

24. isoheptadecanoyl-UDP-glucosyltransferase (monoglucosyl) (IHDUDPMG)
   1,2-Diisoheptadecanoyl-sn-glycerol + UDPglucose <=> proton + Monoglucosyl-1,2 diisoheptadecanoylglycerol + UDP  (cytosol)
   Genes: BCERE0026_RS02225
   MetaNetX MNXR80528

25. isoheptadecanoyl-UDP-glucosyltransferase (diglucosyl) (IHDUDPG)
   Monoglucosyl-1,2 diisoheptadecanoylglycerol + UDPglucose <=> Diglucosyl-1,2 diisoheptadecanoylglycerol + proton + UDP  (cytosol)
   Genes: BCERE0026_RS02225
   MetaNetX MNXR80519

26. isopentadecanoyl-UDP-glucosyltransferase (monoglucosyl) (IPDUDPMG)
   1,2-Diisopentadecanoyl-sn-glycerol + UDPglucose <=> proton + Monoglucosyl-1,2 diisopentadecanoylglycerol + UDP  (cytosol)
   Genes: BCERE0026_RS02225
   MetaNetX MNXR80531

27. isopentadecanoyl-UDP-glucosyltransferase (diglucosyl) (IPDUDPG)
   Monoglucosyl-1,2 diisopentadecanoylglycerol + UDPglucose <=> Diglucosyl-1,2 diisopentadecanoylglycerol + proton + UDP  (cytosol)
   Genes: BCERE0026_RS02225
   MetaNetX MNXR80522

28. isotetradecanoyl-UDP-glucosyltransferase (monoglucosyl) (ITDUDPMG)
   1,2-Diisotetradecanoyl-sn-glycerol + UDPglucose <=> proton + Monoglucosyl-1,2 diisotetradecanoylglycerol + UDP  (cytosol)
   Genes: BCERE0026_RS02225
   MetaNetX MNXR80530

29. isotetradecanoyl-UDP-glucosyltransferase (diglucosyl) (ITDUDPG)
   Monoglucosyl-1,2 diisotetradecanoylglycerol + UDPglucose <=> Diglucosyl-1,2 diisotetradecanoylglycerol + proton + UDP  (cytosol)
   Genes: BCERE0026_RS02225
   MetaNetX MNXR80521

30. isohexadecanoyl-UDP-glucosyltransferase (monoglucosyl) (IXDUDPMG)
   1,2-Diisohexadecanoyl-sn-glycerol + UDPglucose <=> proton + Monoglucosyl-1,2 diisohexadecanoylglycerol + UDP  (cytosol)
   Genes: BCERE0026_RS02225
   MetaNetX MNXR80533

31. isohexadecanoyl-UDP-glucosyltransferase (diglucosyl) (IXDUDPG)
   Monoglucosyl-1,2 diisohexadecanoylglycerol + UDPglucose <=> Diglucosyl-1,2 diisohexadecanoylglycerol + proton + UDP  (cytosol)
   Genes: BCERE0026_RS02225
   MetaNetX MNXR80524

32. Myristoyl-UDP-glucosyltransferase monoglucosyl (MUDPMGT)
   1,2-Diacyl-sn-glycerol (ditetradecanoyl, n-C14:0) + UDPglucose <=> proton + Monoglucosyl-1,2 dimyristoylglycerol + UDP  (cytosol)
   Genes: BCERE0026_RS02225
   MetaNetX MNXR80526

33. Myristoyl-UDP-glucosyltransferase diglucosyl (MUDPDGT)
   Monoglucosyl-1,2 dimyristoylglycerol + UDPglucose <=> Diglucosyl-1,2 dimyristoylglycerol + proton + UDP  (cytosol)
   Genes: BCERE0026_RS02225
   MetaNetX MNXR80517

34. phosphoglucosamine mutase (PGAMT), EC 5.4.2.10
   D-Glucosamine 1-phosphate <=> D-Glucosamine 6-phosphate  (cytosol)
   Genes: 526990.3.3766_3.peg
   MetaNetX MNXR4183

35. Palmitoyl-UDP-glucosyltransferase monoglucosyl (PUDPMGT)
   1,2-Diacyl-sn-glycerol (dihexadecanoyl, n-C16:0) + UDPglucose <=> proton + Monoglucosyl-1,2 dipalmitoylglycerol + UDP  (cytosol)
   Genes: BCERE0026_RS02225
   MetaNetX MNXR80525

36. Palmitoyl-UDP-glucosyltransferase diglucosyl (PUDPDGT)
   Monoglucosyl-1,2 dipalmitoylglycerol + UDPglucose <=> Diglucosyl-1,2 dipalmitoylglycerol + proton + UDP  (cytosol)
   Genes: BCERE0026_RS02225
   MetaNetX MNXR80516

37. Stearoyl-glycerol-3-phosphate O-acyltransferase (SGAT)
   Glycerol 3-phosphate + Stearoyl-CoA (n-C18:0CoA) => 1-octadecanoyl-sn-glycerol 3-phosphate + Coenzyme A  (cytosol)
   Genes: (WP_033707444.1 or WP_002066645.1) or (BCERE0026_RS16700 and BCERE0026_RS17450)
   MetaNetX MNXR92341

38. Stearoyl-UDP-glucosyltransferase monoglucosyl (SUDPMGT)
   1,2-Diacyl-sn-glycerol (dioctadecanoyl, n-C18:0) + UDPglucose => proton + Monoglucosyl-1,2 distearoylglycerol + UDP  (cytosol)
   Genes: BCERE0026_RS02225
   MetaNetX MNXR94335

39. Stearoyl-UDP-glucosyltransferase diglucosyl (SUDPDGT)
   Monoglucosyl-1,2 distearoylglycerol + UDPglucose => Diglucosyl-1,2 distearoylglycerol + proton + UDP  (cytosol)
   Genes: BCERE0026_RS02225
   MetaNetX MNXR80518

40. Tetradecanoyl-CoA(myristoyl)-glycerol-3-phosphate O-acyltransferase (TDG3PACT)
   Glycerol 3-phosphate + Tetradecanoyl-CoA (n-C14:0CoA) <=> 1-tetradecanoyl-sn-glycerol 3-phosphate + Coenzyme A  (cytosol)
   Genes: (WP_002066645.1 or WP_033707444.1) or (BCERE0026_RS17450 and BCERE0026_RS16700)
   MetaNetX MNXR28660

41. dTDP-4-amino-4,6-dideoxy-D-glucose transaminase (TDPAGTA), EC 2.6.1.59
   dTDP-4-dehydro-6-deoxy-alpha-D-glucose(2-) + L-glutamate => 2-Oxoglutarate + dTDP-4-amino-4,6-dideoxy-D-galactose  (cytosol)
   Genes: BCERE0026_RS25885
   MetaNetX MNXR76035

42. dTDP-4-amino-4,6-dideoxy-D-glucose ammonia-lyase(dTDP-3-oxo-4,6-dideoxy-D-glucose-forming) (ADDGAL)
   dTDP-4-amino-4,6-dideoxy-D-galactose <=> dTDP-3-oxo-4,6-dideoxy-D-glucose + Ammonium  (cytosol)
   Genes: WP_001225455.1 or WP_002064015.1 or BCERE0026_RS04225

43. DTDP-4-Dehydrorhamnose 3, 5-Epimerase (TDPDRE), EC 5.1.3.13
   dTDP-4-dehydro-6-deoxy-alpha-D-glucose(2-) => dTDP-4-dehydro-6-deoxy-L-mannose(2-)  (cytosol)
   Genes: WP_002064281.1 or BCERE0026_RS05545
   MetaNetX MNXR74752

44. Myristoyl-lipoteichoic acid synthesis n=24 linked glucose substituted (TECA2S140)
   Myristoyllipoteichoic acid (n=24), linked, unsubstituted + 24 UDPglucose <=> 24 proton + Myristoyllipoteichoic acid (n=24), linked, glucose substituted + 24 UDP  (cytosol)
   Genes: BCERE0026_RS25425
   MetaNetX MNXR80535

45. Palmitoyl-lipoteichoic acid synthesis n=24 linked glucose substituted (TECA2S160)
   Palmitoyllipoteichoic acid (n=24), linked, unsubstituted + 24 UDPglucose <=> 24 proton + Palmitoyllipoteichoic acid (n=24), linked, glucose substituted + 24 UDP  (cytosol)
   Genes: BCERE0026_RS25425
   MetaNetX MNXR80534

46. Stearoyl-lipoteichoic acsd synthesis n=24 linked glucose substituted (TECA2S180)
   Stearoyllipoteichoic acid (n=24), linked, unsubstituted + 24 UDPglucose <=> 24 proton + Stearoyllipoteichoic acid (n=24), linked, glucose substituted + 24 UDP  (cytosol)
   Genes: BCERE0026_RS25425
   MetaNetX MNXR80536

47. Anteisopentadecanoyl-lipoteichoic acid synthesis n=24 linked glucose substituted (TECA2SAI15)
   Anteisopentadecanoyllipoteichoic acid (n=24), linked, unsubstituted + 24 UDPglucose <=> Anteisopentadecanoyllipoteichoic acid (n=24), linked, glucose substituted + 24 proton + 24 UDP  (cytosol)
   Genes: BCERE0026_RS25425
   MetaNetX MNXR80541

48. Anteisoheptadecanoyl-lipoteichoic acid synthesis n=24 linked glucose substituted (TECA2SAI17)
   Anteisoheptadecanoyllipoteichoic acid (n=24), linked, unsubstituted + 24 UDPglucose <=> Anteisoheptadecanoyllipoteichoic acid (n=24), linked, glucose substituted + 24 proton + 24 UDP  (cytosol)
   Genes: BCERE0026_RS25425
   MetaNetX MNXR80538

49. Isotetradecanoyl-lipoteichoic acid synthesis n=24 linked glucose substituted (TECA2SI14)
   Isotetradecanoyllipoteichoic acid (n=24), linked, unsubstituted + 24 UDPglucose <=> 24 proton + Isotetradecanoyllipoteichoic acid (n=24), linked, glucose substituted + 24 UDP  (cytosol)
   Genes: BCERE0026_RS25425
   MetaNetX MNXR80539

50. Isopentadecanoyl-lipoteichoic acid synthesis n=24 linked glucose substituted (TECA2SI15)
   Isopentadecanoyllipoteichoic acid (n=24), linked, unsubstituted + 24 UDPglucose <=> 24 proton + Isopentadecanoyllipoteichoic acid (n=24), linked, glucose substituted + 24 UDP  (cytosol)
   Genes: BCERE0026_RS25425
   MetaNetX MNXR80540

51. Isohexadecanoyl-lipoteichoic acid synthesis n=24 linked glucose substituted (TECA2SI16)
   Isohexadecanoyllipoteichoic acid (n=24), linked, unsubstituted + 24 UDPglucose <=> 24 proton + Isohexadecanoyllipoteichoic acid (n=24), linked, glucose substituted + 24 UDP  (cytosol)
   Genes: BCERE0026_RS25425
   MetaNetX MNXR80542

52. Isoheptadecanoyl-lipoteichoic acid synthesis n=24 linked glucose substituted (TECA2SI17)
   Isoheptadecanoyllipoteichoic acid (n=24), linked, unsubstituted + 24 UDPglucose <=> 24 proton + Isoheptadecanoyllipoteichoic acid (n=24), linked, glucose substituted + 24 UDP  (cytosol)
   Genes: BCERE0026_RS25425
   MetaNetX MNXR80537

53. Myristoyl-lipoteichoic acid synthesis n=24 unlinked D-alanine substituted (TECA3S140)
   24 D-alanine + 24 ATP + Myristoyllipoteichoic acid (n=24), linked, unsubstituted => 24 AMP + 24 Water + Myristoyllipoteichoic acid (n=24), linked, D-alanine substituted + 24 Diphosphate  (cytosol)
   Genes: BCERE0026_RS06260 or BCERE0026_RS13205
   MetaNetX MNXR94336

54. Palmitoyl-lipoteichoic acid synthesis n=24 unlinked D-alanine substituted (TECA3S160)
   24 D-alanine + 24 ATP + Palmitoyllipoteichoic acid (n=24), linked, unsubstituted => 24 AMP + 24 Water + Palmitoyllipoteichoic acid (n=24), linked, D-alanine substituted + 24 Diphosphate  (cytosol)
   Genes: BCERE0026_RS06260 or BCERE0026_RS13205
   MetaNetX MNXR28773

55. Stearoyl-lipoteichoic acid synthesis n=24 unlinked D-alanine substituted (TECA3S180)
   24 D-alanine + 24 ATP + Stearoyllipoteichoic acid (n=24), linked, unsubstituted => 24 AMP + 24 Water + 24 Diphosphate + Stearoyllipoteichoic acid (n=24), linked, D-alanine substituted  (cytosol)
   Genes: BCERE0026_RS13205 or BCERE0026_RS06260
   MetaNetX MNXR28775

56. Anteisopentadecanoyl-lipoteichoic acid synthesis n=24 unlinked D-alanine substituted (TECA3SAI15)
   Anteisopentadecanoyllipoteichoic acid (n=24), linked, unsubstituted + 24 D-alanine + 24 ATP => Anteisopentadecanoyllipoteichoic acid (n=24), linked, D-alanine substituted + 24 AMP + 24 Water + 24 Diphosphate  (cytosol)
   Genes: BCERE0026_RS06260 or BCERE0026_RS13205
   MetaNetX MNXR80543

57. Anteisoheptadecanoyl-lipoteichoic acid synthesis n=24 unlinked D-alanine substituted (TECA3SAI17)
   Anteisoheptadecanoyllipoteichoic acid (n=24), linked, unsubstituted + 24 D-alanine + 24 ATP => Anteisoheptadecanoyllipoteichoic acid (n=24), linked, D-alanine substituted + 24 AMP + 24 Water + 24 Diphosphate  (cytosol)
   Genes: BCERE0026_RS13205 or BCERE0026_RS06260
   MetaNetX MNXR28777

58. Isotetradecanoyl-lipoteichoic acid synthesis n=24 unlinked D-alanine substituted (TECA3SI14)
   24 D-alanine + 24 ATP + Isotetradecanoyllipoteichoic acid (n=24), linked, unsubstituted => 24 AMP + 24 Water + Isotetradecanoyllipoteichoic acid (n=24), linked, D-alanine substituted + 24 Diphosphate  (cytosol)
   Genes: BCERE0026_RS13205 or BCERE0026_RS06260
   MetaNetX MNXR28778

59. Isopentadecanoyl-lipoteichoic acid synthesis n=24 unlinked D-alanine substituted (TECA3SI15)
   24 D-alanine + 24 ATP + Isopentadecanoyllipoteichoic acid (n=24), linked, unsubstituted => 24 AMP + 24 Water + Isopentadecanoyllipoteichoic acid (n=24), linked, D-alanine substituted + 24 Diphosphate  (cytosol)
   Genes: BCERE0026_RS06260 or BCERE0026_RS13205
   MetaNetX MNXR28779

60. Isohexadecanoyl-lipoteichoic acid synthesis n=24 unlinked D-alanine substituted (TECA3SI16)
   24 D-alanine + 24 ATP + Isohexadecanoyllipoteichoic acid (n=24), linked, unsubstituted => 24 AMP + 24 Water + Isohexadecanoyllipoteichoic acid (n=24), linked, D-alanine substituted + 24 Diphosphate  (cytosol)
   Genes: BCERE0026_RS06260 or BCERE0026_RS13205
   MetaNetX MNXR28781

61. Isoheptadecanoyl-lipoteichoic acid synthesis n=24 unlinked D-alanine substituted (TECA3SI17)
   24 D-alanine + 24 ATP + Isoheptadecanoyllipoteichoic acid (n=24), linked, unsubstituted => 24 AMP + 24 Water + Isoheptadecanoyllipoteichoic acid (n=24), linked, D-alanine substituted + 24 Diphosphate  (cytosol)
   Genes: BCERE0026_RS13205 or BCERE0026_RS06260
   MetaNetX MNXR28776

62. myristoyl-lipoteichoic acid synthesis (n=24), linked, N-acetylglucosamine substituted (TECA5S140), EC 2.7.8.-
   Myristoyllipoteichoic acid (n=24), linked, unsubstituted + 24 UDP-N-acetyl-alpha-D-glucosamine(2-) <=> 24 proton + Myristoyllipoteichoic acid (n=24), linked, N-acetyl-D-glucosamine + 24 UDP  (cytosol)
   Genes: BCERE0026_RS24495
   MetaNetX MNXR67455

63. palmitoyl-lipoteichoic acid synthesis (n=24), linked, N-acetylglucosamine substituted (TECA5S160), EC 2.7.8.-
   Palmitoyllipoteichoic acid (n=24), linked, unsubstituted + 24 UDP-N-acetyl-alpha-D-glucosamine(2-) <=> 24 proton + Palmitoyllipoteichoic acid (n=24), linked, N-acetyl-D-glucosamine + 24 UDP  (cytosol)
   Genes: BCERE0026_RS24495
   MetaNetX MNXR67454

64. stearoyl-lipoteichoic acid synthesis (n=24), linked, N-acetylglucosamine substituted (TECA5S180), EC 2.7.8.-
   Stearoyllipoteichoic acid (n=24), linked, unsubstituted + 24 UDP-N-acetyl-alpha-D-glucosamine(2-) <=> 24 proton + Stearoyllipoteichoic acid (n=24), linked, N-acetyl-D-glucosamine + 24 UDP  (cytosol)
   Genes: BCERE0026_RS24495
   MetaNetX MNXR67456

65. anteisopentadecanoyl-lipoteichoic acid synthesis (n=24), linked, N-acetylglucosamine substituted (TECA5SAI15), EC 2.7.8.-
   Anteisopentadecanoyllipoteichoic acid (n=24), linked, unsubstituted + 24 UDP-N-acetyl-alpha-D-glucosamine(2-) <=> Anteisopentadecanoyllipoteichoic acid (n=24), linked, N-acetyl-D-glucosamine + 24 proton + 24 UDP  (cytosol)
   Genes: BCERE0026_RS24495
   MetaNetX MNXR67461

66. anteisoheptadecanoyl-lipoteichoic acid synthesis (n=24), linked, N-acetylglucosamine substituted (TECA5SAI17), EC 2.7.8.-
   Anteisoheptadecanoyllipoteichoic acid (n=24), linked, unsubstituted + 24 UDP-N-acetyl-alpha-D-glucosamine(2-) <=> Anteisoheptadecanoyllipoteichoic acid (n=24), linked, N-acetyl-D-glucosamine + 24 proton + 24 UDP  (cytosol)
   Genes: BCERE0026_RS24495
   MetaNetX MNXR67458

67. isotetradecanoyl-lipoteichoic acid synthesis (n=24), linked, N-acetylglucosamine substituted (TECA5SI14), EC 2.7.8.-
   Isotetradecanoyllipoteichoic acid (n=24), linked, unsubstituted + 24 UDP-N-acetyl-alpha-D-glucosamine(2-) <=> 24 proton + Isotetradecanoyllipoteichoic acid (n=24), linked, N-acetyl-D-glucosamine + 24 UDP  (cytosol)
   Genes: BCERE0026_RS24495
   MetaNetX MNXR67459

68. isopentadecanoyl-lipoteichoic acid synthesis (n=24), linked, N-acetylglucosamine substituted (TECA5SI15), EC 2.7.8.-
   Isopentadecanoyllipoteichoic acid (n=24), linked, unsubstituted + 24 UDP-N-acetyl-alpha-D-glucosamine(2-) <=> 24 proton + Isopentadecanoyllipoteichoic acid (n=24), linked, N-acetyl-D-glucosamine + 24 UDP  (cytosol)
   Genes: BCERE0026_RS24495
   MetaNetX MNXR67460

69. isohexadecanoyl-lipoteichoic acid synthesis (n=24), linked, N-acetylglucosamine substituted (TECA5SI16), EC 2.7.8.-
   Isohexadecanoyllipoteichoic acid (n=24), linked, unsubstituted + 24 UDP-N-acetyl-alpha-D-glucosamine(2-) <=> 24 proton + Isohexadecanoyllipoteichoic acid (n=24), linked, N-acetyl-D-glucosamine + 24 UDP  (cytosol)
   Genes: BCERE0026_RS24495
   MetaNetX MNXR67462

70. isoheptadecanoyl-lipoteichoic acid synthesis (n=24), linked, N-acetylglucosamine substituted (TECA5SI17), EC 2.7.8.-
   Isoheptadecanoyllipoteichoic acid (n=24), linked, unsubstituted + 24 UDP-N-acetyl-alpha-D-glucosamine(2-) <=> 24 proton + Isoheptadecanoyllipoteichoic acid (n=24), linked, N-acetyl-D-glucosamine + 24 UDP  (cytosol)
   Genes: BCERE0026_RS24495
   MetaNetX MNXR67457

71. UDP-N-acetylenolpyruvoylglucosamine reductase (UAPGR), EC 1.1.1.158
   proton + Nicotinamide adenine dinucleotide phosphate - reduced + UDP-N-acetyl-3-O-(1-carboxyvinyl)-D-glucosamine => Nicotinamide adenine dinucleotide phosphate + UDP-N-acetylmuramate  (cytosol)
   Genes: WP_002141107.1 or BCERE0026_RS24060 or WP_002068242.1 or BCERE0026_RS18100 or WP_002014734.1 or BCERE0026_RS07530
   MetaNetX MNXR55988

72. UDP-N-acetylmuramoyl-L-alanine synthetase (UAMAS), EC 6.3.2.8
   L-alanine + ATP + UDP-N-acetylmuramate => ADP + proton + hydrogenphosphate + UDP-N-acetylmuramoyl-L-alanine  (cytosol)
   Genes: BCERE0026_RS21915 or WP_002067007.1
   MetaNetX MNXR55986

73. UDP-N-acetylmuramoyl-L-alanyl-D-glutamate synthetase (UAMAGS), EC 6.3.2.9
   ATP + D-Glutamate + UDP-N-acetylmuramoyl-L-alanine => ADP + proton + hydrogenphosphate + UDP-N-acetylmuramoyl-L-alanyl-D-glutamate  (cytosol)
   Genes: BCERE0026_RS18085 or WP_002066871.1
   MetaNetX MNXR5205

74. UDP-N-acetylmuramoyl-L-alanyl-D-glutamate:L-lysine ligase (AMAGLL)
   ATP + L-lysine + UDP-N-acetylmuramoyl-L-alanyl-D-glutamate <=> ADP + proton + hydrogenphosphate + UDP-N-acetylmuramoyl-L-alanyl-alpha-D-glutamyl-L-lysine  (cytosol)
   Genes: BCERE0026_RS19995 or WP_002015142.1 or WP_002067071.1

75. UDP-N-acetylmuramoyl-L-alanyl-D-glutamyl-meso-2,6-diaminopimelate synthetase (UAAGDS), EC 6.3.2.13
   meso-2,6-Diaminoheptanedioate + ATP + UDP-N-acetylmuramoyl-L-alanyl-D-glutamate => ADP + proton + hydrogenphosphate + UDP-N-acetylmuramoyl-L-alanyl-D-gamma-glutamyl-meso-2,6-diaminopimelate  (cytosol)
   Genes: BCERE0026_RS18075
   MetaNetX MNXR5186

76. UDP-N-acetylmuramoyl-L-alanyl-D-glutamyl-meso-2,6-diaminopimeloyl-D-alanyl-D-alanine synthetase (UGMDDS), EC 6.3.2.15
   D-Alanyl-D-alanine + ATP + UDP-N-acetylmuramoyl-L-alanyl-D-gamma-glutamyl-meso-2,6-diaminopimelate => ADP + proton + hydrogenphosphate + UDP-N-acetylmuramoyl-L-alanyl-D-glutamyl-meso-2,6-diaminopimeloyl-D-alanyl-D-alanine  (cytosol)
   MetaNetX MNXR5251

77. Undecaprenyl diphosphate synthase (UDCPDPS), EC 2.5.1.31
   Farnesyl diphosphate + 8 Isopentenyl diphosphate => 8 Diphosphate + Undecaprenyl diphosphate  (cytosol)
   Genes: BCERE0026_RS17600
   MetaNetX MNXR55990

78. URFGTT, EC 2.1.1.-
   2-Octaprenyl-6-methoxy-1,4-benzoquinone + S-Adenosyl-L-methionine => 2-Octaprenyl-3-methyl-6-methoxy-1,4-benzoquinone + S-Adenosyl-L-homocysteine + proton  (cytosol)
   Genes: 526990.3.3434_13.peg or 526990.3.4073_13.peg
   MetaNetX MNXR56039